# Degradation of aromatic compounds - Enterococcus silesiacus
KEGG pathway ess01220
Organism: Enterococcus silesiacus (Prokaryotes > Bacteria > Bacilli > Enterococcus)
Genes are placed on KEGG's reference pathway by orthology. The organism may not use every step.
Class: Pathway map

Microorganisms are known to be capable of degrading diverse chemical substances including man-made chemicals in the environment that are mostly aromatic compounds. This diagram illustrates combination patterns of reaction modules for biodegradation of aromatic compounds, consisting of three main types of ring dihydroxylation modules, followed by meta- or ortho-cleavage modules, together with an optional preprocessing module for converting methyl group to carboxyl group on the aromatic ring.

## Reactions
* Catechol => 2-Hydroxymuconate semialdehyde. Catechol + Oxygen <=> 2-Hydroxymuconate semialdehyde (R00816, EC 1.13.11.2). Catalysed by catechol 2,3-dioxygenase: ATZ33_07090, ATZ33_10570.
* 2-Hydroxymuconate <=> gamma-Oxalocrotonate (R03966, EC 5.3.2.6). Catalysed by 4-oxalocrotonate tautomerase: ATZ33_09405.
* Acetaldehyde => Acetyl-CoA. Acetaldehyde + CoA + NAD+ <=> Acetyl-CoA + NADH + H+ (R00228, EC 1.2.1.10). Catalysed by acetaldehyde dehydrogenase / alcohol dehydrogenase: ATZ33_16710.
* 4-Methylcatechol => 2-Hydroxy-5-methyl-cis,cis-muconic semialdehyde. 4-Methylcatechol + Oxygen <=> 2-Hydroxy-5-methyl-cis,cis-muconic semialdehyde (R05295, EC 1.13.11.2). Catalysed by catechol 2,3-dioxygenase: ATZ33_07090, ATZ33_10570.
* 2-Hydroxy-5-methyl-cis,cis-muconate <=> 2-Oxo-5-methyl-cis-muconate (R05389, EC 5.3.2.6). Catalysed by 4-oxalocrotonate tautomerase: ATZ33_09405.
* 2-Carboxy-2,5-dihydro-5-oxofuran-2-acetate => 2-Oxo-2,3-dihydrofuran-5-acetate. 2-Carboxy-2,5-dihydro-5-oxofuran-2-acetate <=> 2-Oxo-2,3-dihydrofuran-5-acetate + CO2 (R03470, EC 4.1.1.44). Catalysed by 4-carboxymuconolactone decarboxylase: ATZ33_03265, ATZ33_03585.
* 2,3-Dihydroxytoluene => 2-Hydroxy-6-keto-2,4-heptadienoate. 2,3-Dihydroxytoluene + Oxygen <=> 2-Hydroxy-6-keto-2,4-heptadienoate (R04089, EC 1.13.11.2). Catalysed by catechol 2,3-dioxygenase: ATZ33_07090, ATZ33_10570.
* 3-Vinylcatechol => 2-Hydroxy-6-oxoocta-2,4,7-trienoate. 3-Vinylcatechol + Oxygen <=> 2-Hydroxy-6-oxoocta-2,4,7-trienoate (R05404, EC 1.13.11.2). Catalysed by catechol 2,3-dioxygenase: ATZ33_07090, ATZ33_10570.
* 1-Hydroxymethylnaphthalene => 1-Naphthaldehyde. 1-Hydroxymethylnaphthalene + NAD+ <=> 1-Naphthaldehyde + NADH + H+ (R06917, EC 1.1.1.1). Catalysed by acetaldehyde dehydrogenase / alcohol dehydrogenase: ATZ33_16710; alcohol dehydrogenase, propanol-preferring: adhP (ATZ33_05595).
* (2-Naphthyl)methanol => 2-Naphthaldehyde. (2-Naphthyl)methanol + NAD+ <=> 2-Naphthaldehyde + NADH + H+ (R06927, EC 1.1.1.1). Catalysed by acetaldehyde dehydrogenase / alcohol dehydrogenase: ATZ33_16710; alcohol dehydrogenase, propanol-preferring: adhP.
